One subsystem of sci_primary_model (kaist-sbml/gem), a genome-scale metabolic model of an organism or community that the file does not name: 201 reactions and 34 genes (part 2 of 2).

102. Phosphatidylserine syntase (iso-C15:0)
   CDP-1,2-diisopentadecanoylglycerol + L-Serine -> phosphatidylserine (diisopentadecanoyl, iso-C15:0) + H+ + CMP  (cytoplasm)
   Genes: B446_29740

103. Phosphatidylserine decarboxylase (iso-C15:0)
   phosphatidylserine (diisopentadecanoyl, iso-C15:0) + H+ -> phosphatidylethanolamine (diisopentadecanoyl, iso-C15:0) + CO2  (cytoplasm)
   Genes: B446_29745

104. Phosphatidate phosphatase (iso-C15:0)
   1,2-diisopentadecanoyl-sn-glycerol 3-phosphate + H2O -> 1,2-Diacyl-sn-glycerol (diisopentadecanoyl, iso-C15:0) + Phosphate  (cytoplasm)

105. Triacylglycerol synthase (iso-C15:0)
   Isopentadecanoyl-ACP (iso-C15:0ACP) + 1,2-Diacyl-sn-glycerol (diisopentadecanoyl, iso-C15:0) -> Triacylglycerol (triisopentadecanoyl, iso-C15:0) + acyl carrier protein  (cytoplasm)

106. acylphosphatase (iso-C15:0)
   H2O + Isopentadecanoyl-phosphate (iso-C15:0) -> 2 H+ + Phosphate + Isopentadecanoate (iso-C15:0)  (cytoplasm)
   Genes: B446_26220

107. acyl-(acyl carrier protein):phosphate acyltransferase (iso-C16:0)
   Phosphate + Isopalmitoyl-ACP (iso-C16:0ACP) + H+ -> acyl carrier protein + Isohexadecanoyl-phosphate (n-C16:0)  (cytoplasm)

108. acyl-phosphate:glycerol-3-phosphate acyltransferase (iso-C16:0)
   Glycerol 3-phosphate + Isohexadecanoyl-phosphate (n-C16:0) -> 1-isohexadecanoyl-sn-glycerol 3-phosphate + H+ + Phosphate  (cytoplasm)

109. 1-hexadecanoyl-sn-glycerol 3-phosphate O-acyltransferase (iso-C16:0)
   1-isohexadecanoyl-sn-glycerol 3-phosphate + Isopalmitoyl-ACP (iso-C16:0ACP) -> 1,2-diisohexadecanoyl-sn-glycerol 3-phosphate + acyl carrier protein  (cytoplasm)
   Genes: B446_31960 or B446_06420 or B446_08060 or B446_11130 or B446_09120

110. CDP-diacylglycerol synthetase (iso-C16:0)
   1,2-diisohexadecanoyl-sn-glycerol 3-phosphate + CTP + H+ -> Diphosphate + CDP-1,2-diisohexadecanoylglycerol  (cytoplasm)
   Genes: B446_26405

111. cardiolipin synthase II (iso-C16:0)
   Phosphatidylglycerol (diisohexadecanoyl, iso-C16:0) + CDP-1,2-diisohexadecanoylglycerol -> CMP + H+ + cardiolipin (isotetrahexadecanoyl, iso-C16:0)  (cytoplasm)
   Genes: B446_07155

112. Phosphatidylglycerol synthase (iso-C16:0)
   CDP-1,2-diisohexadecanoylglycerol + Glycerol 3-phosphate -> H+ + CMP + Phosphatidylglycerophosphate (diisohexadecanoyl, iso-C16:0)  (cytoplasm)
   Genes: B446_26910

113. Phosphatidylinositol synthase (iso-C16:0)
   CDP-1,2-diisohexadecanoylglycerol + myo-Inositol -> H+ + CMP + phosphatidylinositol (diisohexadecanoyl, iso-C16:0)  (cytoplasm)
   Genes: B446_07875

114. Phosphatidylserine syntase (iso-C16:0)
   CDP-1,2-diisohexadecanoylglycerol + L-Serine -> phosphatidylserine (diisohexadecanoyl, iso-C16:0) + H+ + CMP  (cytoplasm)
   Genes: B446_29740

115. Phosphatidylserine decarboxylase (iso-C16:0)
   phosphatidylserine (diisohexadecanoyl, iso-C16:0) + H+ -> CO2 + phosphatidylethanolamine (diisohexadecanoyl, iso-C16:0)  (cytoplasm)
   Genes: B446_29745

116. Phosphatidate phosphatase (iso-C16:0)
   H2O + 1,2-diisohexadecanoyl-sn-glycerol 3-phosphate -> Phosphate + 1,2-Diacyl-sn-glycerol (diisohexadecanoyl, iso-C16:0)  (cytoplasm)

117. Triacylglycerol synthase (iso-C16:0)
   Isopalmitoyl-ACP (iso-C16:0ACP) + 1,2-Diacyl-sn-glycerol (diisohexadecanoyl, iso-C16:0) -> acyl carrier protein + Triacylglycerol (triisohexadecanoyl, iso-C16:0)  (cytoplasm)

118. acylphosphatase (iso-C16:0)
   H2O + Isohexadecanoyl-phosphate (n-C16:0) -> 2 H+ + Phosphate + Isohexadecanoate (n-C16:0)  (cytoplasm)
   Genes: B446_26220

119. acyl-(acyl carrier protein):phosphate acyltransferase (iso-C17:0)
   Phosphate + Isoheptadecanoyl-ACP (iso-C17:0ACP) + H+ -> acyl carrier protein + Isoheptadecanoyl-phosphate (iso-C17:0)  (cytoplasm)

120. acyl-phosphate:glycerol-3-phosphate acyltransferase (iso-C17:0)
   Glycerol 3-phosphate + Isoheptadecanoyl-phosphate (iso-C17:0) -> Phosphate + 1-isoheptadecanoyl-sn-glycerol 3-phosphate + H+  (cytoplasm)

121. 1-heptadecanoyl-sn-glycerol 3-phosphate O-acyltransferase (iso-C17:0)
   Isoheptadecanoyl-ACP (iso-C17:0ACP) + 1-isoheptadecanoyl-sn-glycerol 3-phosphate -> acyl carrier protein + 1,2-diisoheptadecanoyl-sn-glycerol 3-phosphate  (cytoplasm)
   Genes: B446_31960 or B446_06420 or B446_08060 or B446_11130 or B446_09120

122. CDP-diacylglycerol synthetase (iso-C17:0)
   CTP + 1,2-diisoheptadecanoyl-sn-glycerol 3-phosphate + H+ -> Diphosphate + CDP-1,2-diisoheptadecanoylglycerol  (cytoplasm)
   Genes: B446_26405

123. cardiolipin synthase II (iso-C17:0)
   Phosphatidylglycerol (diisoheptadecanoyl, iso-C17:0) + CDP-1,2-diisoheptadecanoylglycerol -> CMP + cardiolipin (isotetraheptadecanoyl, iso-C17:0) + H+  (cytoplasm)
   Genes: B446_07155

124. Phosphatidylglycerol synthase (iso-C17:0)
   Glycerol 3-phosphate + CDP-1,2-diisoheptadecanoylglycerol -> Phosphatidylglycerophosphate (diisoheptadecanoyl, iso-C17:0) + CMP + H+  (cytoplasm)
   Genes: B446_26910

125. Phosphatidylinositol synthase (iso-C17:0)
   CDP-1,2-diisoheptadecanoylglycerol + myo-Inositol -> H+ + CMP + phosphatidylinositol (diisoheptadecanoyl, iso-C17:0)  (cytoplasm)
   Genes: B446_07875

126. Phosphatidylserine syntase (iso-C17:0)
   CDP-1,2-diisoheptadecanoylglycerol + L-Serine -> CMP + H+ + phosphatidylserine (diisoheptadecanoyl, iso-C17:0)  (cytoplasm)
   Genes: B446_29740

127. Phosphatidylserine decarboxylase (iso-C17:0)
   phosphatidylserine (diisoheptadecanoyl, iso-C17:0) + H+ -> CO2 + phosphatidylethanolamine (diisoheptadecanoyl, iso-C17:0)  (cytoplasm)
   Genes: B446_29745

128. Phosphatidate phosphatase (iso-C17:0)
   H2O + 1,2-diisoheptadecanoyl-sn-glycerol 3-phosphate -> 1,2-Diacyl-sn-glycerol (diisoheptadecanoyl, iso-C17:0) + Phosphate  (cytoplasm)

129. Triacylglycerol synthase (iso-C17:0)
   Isoheptadecanoyl-ACP (iso-C17:0ACP) + 1,2-Diacyl-sn-glycerol (diisoheptadecanoyl, iso-C17:0) -> acyl carrier protein + Triacylglycerol (triisoheptadecanoyl, iso-C17:0)  (cytoplasm)

130. acylphosphatase (iso-C17:0)
   Isoheptadecanoyl-phosphate (iso-C17:0) + H2O -> Isoheptadecanoate (iso-C17:0) + 2 H+ + Phosphate  (cytoplasm)
   Genes: B446_26220

131. 1-tetradecanoyl-sn-glycerol 3-phosphate O-acyltransferase (n-C12:0), EC 2.3.1.51
   Dodecanoyl-ACP (n-C12:0ACP) + 1-dodecanoyl-sn-glycerol 3-phosphate -> 1,2-didodecanoyl-sn-glycerol 3-phosphate + acyl carrier protein  (cytoplasm)
   Genes: B446_31960 or B446_06420 or B446_08060 or B446_11130 or B446_09120

132. CDP-diacylglycerol synthetase (n-C12:0), EC 2.7.7.41
   1,2-didodecanoyl-sn-glycerol 3-phosphate + CTP + H+ -> Diphosphate + CDP-1,2-didodecanoylglycerol  (cytoplasm)
   Genes: B446_26405

133. cardiolipin synthase II (n-C12:0)
   Phosphatidylglycerol (didodecanoyl, n-C12:0) + CDP-1,2-didodecanoylglycerol -> cardiolipin (tetradodecanoyl, n-C12:0) + CMP + H+  (cytoplasm)
   Genes: B446_07155

134. Phosphatidylglycerol synthase (n-C12:0), EC 2.7.8.5
   CDP-1,2-didodecanoylglycerol + Glycerol 3-phosphate -> Phosphatidylglycerophosphate (didodecanoyl, n-C12:0) + CMP + H+  (cytoplasm)
   Genes: B446_26910

135. Phosphatidylinositol synthase (n-C12:0)
   CDP-1,2-didodecanoylglycerol + myo-Inositol -> phosphatidylinositol (didodecanoyl, n-C12:0) + CMP + H+  (cytoplasm)
   Genes: B446_07875

136. Phosphatidylserine syntase (n-C12:0), EC 2.7.8.8
   L-Serine + CDP-1,2-didodecanoylglycerol -> phosphatidylserine (didodecanoyl, n-C12:0) + CMP + H+  (cytoplasm)
   Genes: B446_29740

137. Phosphatidylserine decarboxylase (n-C12:0), EC 4.1.1.65
   phosphatidylserine (didodecanoyl, n-C12:0) + H+ -> phosphatidylethanolamine (didodecanoyl, n-C12:0) + CO2  (cytoplasm)
   Genes: B446_29745

138. 1-tetradec-7-enoyl-sn-glycerol 3-phosphate O-acyltransferase (n-C14:1), EC 2.3.1.51
   1-tetradec-7-enoyl-sn-glycerol 3-phosphate + cis-tetradec-7-enoyl-[acyl-carrier protein] (n-C14:1) -> 1,2-ditetradec-7-enoyl-sn-glycerol 3-phosphate + acyl carrier protein  (cytoplasm)
   Genes: B446_31960 or B446_06420 or B446_08060 or B446_11130 or B446_09120

139. CDP-diacylglycerol synthetase (n-C14:1), EC 2.7.7.41
   CTP + 1,2-ditetradec-7-enoyl-sn-glycerol 3-phosphate + H+ -> Diphosphate + CDP-1,2-ditetradec-7-enoylglycerol  (cytoplasm)
   Genes: B446_26405

140. cardiolipin synthase II (n-C14:1)
   Phosphatidylglycerol (ditetradec-7-enoyl, n-C14:1) + CDP-1,2-ditetradec-7-enoylglycerol -> H+ + cardiolipin (tetratetradec-7-enoyl, n-C14:1) + CMP  (cytoplasm)
   Genes: B446_07155

141. Phosphatidylglycerol synthase (n-C14:1)
   Glycerol 3-phosphate + CDP-1,2-ditetradec-7-enoylglycerol -> CMP + H+ + Phosphatidylglycerophosphate (ditetradec-7-enoyl, n-C14:1)  (cytoplasm)
   Genes: B446_26910

142. Phosphatidylinositol synthase (n-C14:1)
   myo-Inositol + CDP-1,2-ditetradec-7-enoylglycerol -> phosphatidylinositol (ditetradec-7-enoyl, n-C14:1) + H+ + CMP  (cytoplasm)
   Genes: B446_07875

143. Phosphatidylserine syntase (n-C14:1)
   CDP-1,2-ditetradec-7-enoylglycerol + L-Serine -> phosphatidylserine (ditetradec-7-enoyl, n-C14:1) + H+ + CMP  (cytoplasm)
   Genes: B446_29740

144. Phosphatidylserine decarboxylase (n-C14:1)
   phosphatidylserine (ditetradec-7-enoyl, n-C14:1) + H+ -> CO2 + phosphatidylethanolamine (ditetradec-7-enoyl, n-C14:1)  (cytoplasm)
   Genes: B446_29745

145. 1-heptadecanoyl-sn-glycerol 3-phosphate O-acyltransferase (n-C17:0)
   Heptadecanoyl-ACP (n-C17:0ACP) + 1-heptadecanoyl-sn-glycerol 3-phosphate -> acyl carrier protein + 1,2-diheptadecanoyl-sn-glycerol 3-phosphate  (cytoplasm)
   Genes: B446_31960 or B446_06420 or B446_08060 or B446_11130 or B446_09120

146. CDP-diacylglycerol synthetase (n-C17:0)
   1,2-diheptadecanoyl-sn-glycerol 3-phosphate + H+ + CTP -> CDP-1,2-diheptadecanoylglycerol + Diphosphate  (cytoplasm)
   Genes: B446_26405

147. cardiolipin synthase II (n-C17:0)
   Phosphatidylglycerol (diheptadecanoyl, n-C17:0) + CDP-1,2-diheptadecanoylglycerol -> cardiolipin (tetraheptadecanoyl, n-C17:0) + CMP + H+  (cytoplasm)
   Genes: B446_07155

148. Phosphatidylglycerol synthase (n-C17:0)
   CDP-1,2-diheptadecanoylglycerol + Glycerol 3-phosphate -> H+ + CMP + Phosphatidylglycerophosphate (diheptadecanoyl, n-C17:0)  (cytoplasm)
   Genes: B446_26910

149. Phosphatidylinositol synthase (n-C17:0)
   myo-Inositol + CDP-1,2-diheptadecanoylglycerol -> phosphatidylinositol (diheptadecanoyl, n-C17:0) + H+ + CMP  (cytoplasm)
   Genes: B446_07875

150. Phosphatidylserine syntase (n-C17:0)
   CDP-1,2-diheptadecanoylglycerol + L-Serine -> CMP + phosphatidylserine (diheptadecanoyl, n-C17:0) + H+  (cytoplasm)
   Genes: B446_29740

151. Phosphatidylserine decarboxylase (n-C17:0)
   phosphatidylserine (diheptadecanoyl, n-C17:0) + H+ -> CO2 + phosphatidylethanolamine (diheptadecanoyl, n-C17:0)  (cytoplasm)
   Genes: B446_29745

152. 1-octadecanoyl-sn-glycerol 3-phosphate O-acyltransferase (n-C18:0), EC 2.3.1.51
   Octadecanoyl-ACP (n-C18:0ACP) + 1-octadecanoyl-sn-glycerol 3-phosphate -> 1,2-dioctadecanoyl-sn-glycerol 3-phosphate + acyl carrier protein  (cytoplasm)
   Genes: B446_31960 or B446_06420 or B446_08060 or B446_11130 or B446_09120

153. CDP-diacylglycerol synthetase (n-C18:0), EC 2.7.7.41
   1,2-dioctadecanoyl-sn-glycerol 3-phosphate + CTP + H+ -> Diphosphate + CDP-1,2-dioctadecanoylglycerol  (cytoplasm)
   Genes: B446_26405

154. cardiolipin synthase II (n-C18:0)
   Phosphatidylglycerol (dioctadecanoyl, n-C18:0) + CDP-1,2-dioctadecanoylglycerol -> cardiolipin (tetraoctadecanoyl, n-C18:0) + CMP + H+  (cytoplasm)
   Genes: B446_07155

155. Phosphatidylglycerol synthase (n-C18:0), EC 2.7.8.5
   Glycerol 3-phosphate + CDP-1,2-dioctadecanoylglycerol -> Phosphatidylglycerophosphate (dioctadecanoyl, n-C18:0) + H+ + CMP  (cytoplasm)
   Genes: B446_26910

156. Phosphatidylinositol synthase (n-C18:0)
   myo-Inositol + CDP-1,2-dioctadecanoylglycerol -> phosphatidylinositol (dioctadecanoyl, n-C18:0) + H+ + CMP  (cytoplasm)
   Genes: B446_07875

157. Phosphatidylserine syntase (n-C18:0), EC 2.7.8.8
   CDP-1,2-dioctadecanoylglycerol + L-Serine -> phosphatidylserine (dioctadecanoyl, n-C18:0) + H+ + CMP  (cytoplasm)
   Genes: B446_29740

158. Phosphatidylserine decarboxylase (n-C18:0), EC 4.1.1.65
   phosphatidylserine (dioctadecanoyl, n-C18:0) + H+ -> CO2 + phosphatidylethanolamine (dioctadecanoyl, n-C18:0)  (cytoplasm)
   Genes: B446_29745

159. 1-octadec-7-enoyl-sn-glycerol 3-phosphate O-acyltransferase (n-C18:1), EC 2.3.1.51
   cis-octadec-11-enoyl-[acyl-carrier protein] (n-C18:1) + 1-octadec-11-enoyl-sn-glycerol 3-phosphate -> acyl carrier protein + 1,2-dioctadec-11-enoyl-sn-glycerol 3-phosphate  (cytoplasm)
   Genes: B446_31960 or B446_06420 or B446_08060 or B446_11130 or B446_09120

160. CDP-diacylglycerol synthetase (n-C18:1), EC 2.7.7.41
   1,2-dioctadec-11-enoyl-sn-glycerol 3-phosphate + H+ + CTP -> CDP-1,2-dioctadec-11-enoylglycerol + Diphosphate  (cytoplasm)
   Genes: B446_26405

161. cardiolipin synthase II (n-C18:1)
   CDP-1,2-dioctadec-11-enoylglycerol + Phosphatidylglycerol (dioctadec-11-enoyl, n-C18:1) -> cardiolipin (tetraoctadec-11-enoyl, n-C18:1) + CMP + H+  (cytoplasm)
   Genes: B446_07155

162. Phosphatidylglycerol synthase (n-C18:1), EC 2.7.8.5
   Glycerol 3-phosphate + CDP-1,2-dioctadec-11-enoylglycerol -> Phosphatidylglycerophosphate (dioctadec-11-enoyl, n-C18:1) + H+ + CMP  (cytoplasm)
   Genes: B446_26910

163. Phosphatidylinositol synthase (n-C18:1)
   myo-Inositol + CDP-1,2-dioctadec-11-enoylglycerol -> phosphatidylinositol (dioctadec-11-enoyl, n-C18:1) + H+ + CMP  (cytoplasm)
   Genes: B446_07875

164. Phosphatidylserine syntase (n-C18:1), EC 2.7.8.8
   CDP-1,2-dioctadec-11-enoylglycerol + L-Serine -> H+ + CMP + phosphatidylserine (dioctadec-11-enoyl, n-C18:1)  (cytoplasm)
   Genes: B446_29740

165. Phosphatidylserine decarboxylase (n-C18:1), EC 4.1.1.65
   phosphatidylserine (dioctadec-11-enoyl, n-C18:1) + H+ -> CO2 + phosphatidylethanolamine (dioctadec-11-enoyl, n-C18:1)  (cytoplasm)
   Genes: B446_29745

166. 1-octadecanoyl-sn-glycerol 3-phosphate O-acyltransferase (iso-C18:0)
   Isooctadecanoyl-ACP (iso-C18:0ACP) + 1-isooctadecanoyl-sn-glycerol 3-phosphate -> 1,2-diisooctadecanoyl-sn-glycerol 3-phosphate + acyl carrier protein  (cytoplasm)
   Genes: B446_31960 or B446_06420 or B446_08060 or B446_11130 or B446_09120

167. CDP-diacylglycerol synthetase (iso-C18:0)
   CTP + 1,2-diisooctadecanoyl-sn-glycerol 3-phosphate + H+ -> Diphosphate + CDP-1,2-diisooctadecanoylglycerol  (cytoplasm)
   Genes: B446_26405

168. cardiolipin synthase II (iso-C18:0)
   Phosphatidylglycerol (diisooctadecanoyl, iso-C18:0) + CDP-1,2-diisooctadecanoylglycerol -> cardiolipin (isotetraoctadecanoyl, iso-C18:0) + CMP + H+  (cytoplasm)
   Genes: B446_07155

169. Phosphatidylglycerol synthase (iso-C18:0)
   Glycerol 3-phosphate + CDP-1,2-diisooctadecanoylglycerol -> Phosphatidylglycerophosphate (diisooctadecanoyl, iso-C18:0) + H+ + CMP  (cytoplasm)
   Genes: B446_26910

170. Phosphatidylinositol synthase (iso-C18:0)
   myo-Inositol + CDP-1,2-diisooctadecanoylglycerol -> phosphatidylinositol (diisooctadecanoyl, iso-C18:0) + H+ + CMP  (cytoplasm)
   Genes: B446_07875

171. Phosphatidylserine syntase (iso-C18:0)
   CDP-1,2-diisooctadecanoylglycerol + L-Serine -> phosphatidylserine (diisooctadecanoyl, iso-C18:0) + H+ + CMP  (cytoplasm)
   Genes: B446_29740

172. Phosphatidylserine decarboxylase (iso-C18:0)
   phosphatidylserine (diisooctadecanoyl, iso-C18:0) + H+ -> phosphatidylethanolamine (diisooctadecanoyl, iso-C18:0) + CO2  (cytoplasm)
   Genes: B446_29745

173. acylphosphatase (C12:0)
   H2O + Dodecanoly-phosphate (n-C12:0) -> Phosphate + Dodecanoate (n-C12:0) + 2 H+  (cytoplasm)
   Genes: B446_26220

174. acylphosphatase (C14:1)
   Tetradecanoyl-phosphate (n-C14:1) + H2O -> tetradecenoate (n-C14:1) + Phosphate + 2 H+  (cytoplasm)
   Genes: B446_26220

175. acylphosphatase (C17:0)
   H2O + heptadecanoyl-phosphate (n-C17:0) -> 2 H+ + Phosphate + heptadecanoate (n-C17:0)  (cytoplasm)
   Genes: B446_26220

176. acylphosphatase (C18:0)
   Octadecanoyl-phosphate (n-C18:0) + H2O -> octadecanoate (n-C18:0) + Phosphate + 2 H+  (cytoplasm)
   Genes: B446_26220

177. acylphosphatase (C18:1)
   H2O + Octadecanoyl-phosphate (n-C18:1) -> 2 H+ + octadecenoate (n-C18:1) + Phosphate  (cytoplasm)
   Genes: B446_26220

178. acylphosphatase (iso-C18:0)
   H2O + Isooctadecanoyl-phosphate (n-C18:0) -> 2 H+ + Phosphate + Isooctadecanoate (n-C18:0)  (cytoplasm)
   Genes: B446_26220

179. Glycerophosphodiester phosphodiesterase (Glycerophosphocholine), EC 3.1.4.2, 3.1.4.46
   sn-Glycero-3-phosphocholine + H2O -> Glycerol 3-phosphate + Choline + H+  (cytoplasm)
   Genes: B446_05600 or B446_18720

180. phosphatidylcholine phosphatidohydrolase
   H2O + phosphatidylcholine <-> H+ + Choline + a 1,2-diacylglycerol-3-phosphate  (cytoplasm)
   Genes: B446_01445 or B446_33845

181. phosphatidylethanolamine phosphatidohydrolase
   a 1,2-diacylglycerol-3-phosphate + Ethanolamine + H+ <-> phosphatidylethanolamine zwitterion + H2O  (cytoplasm)
   Genes: B446_01445 or B446_33845

182. phosphatidylethanolamine 2-acylhydrolase
   fatty acid + LPE <-> H2O + phosphatidylethanolamine zwitterion  (cytoplasm)
   Genes: B446_16005 or B446_30905 or B446_03270 or B446_17245 or B446_12485 or B446_04320 or B446_28900 or B446_07290 or B446_03735 or B446_06565 or B446_15090

183. Phosphatidylethanolamine ethanolaminephosphohydrolase
   1,2-diacyl-sn-glycerol + phosphoethanolamine + H+ <-> phosphatidylethanolamine zwitterion + H2O  (cytoplasm)
   Genes: B446_30530 or B446_11725 or B446_02660

184. glycerol-3-phosphate dehydrogenase (NADP), EC 1.1.1.94
   Glycerol 3-phosphate + NADP+ <-> NADPH + Dihydroxyacetone phosphate + H+  (cytoplasm)
   Genes: B446_26105

185. glycerol-3-phosphate cytidylyltransferase, EC 2.7.7.39
   Glycerol 3-phosphate + CTP + H+ -> Diphosphate + CDPglycerol  (cytoplasm)

186. glycerol teichoic acid synthesis (no sub, n=25)
   UDP-N-acetyl-D-mannosamine + N-Acetyl-D-glucosamine + 25 CDPglycerol -> glycerol teichoic acid (n=25), unlinked, unsubstituted + UDP + 26 H+ + 25 CMP  (cytoplasm)

187. glycerol techoic acid synthesis (D-ala, n=25)
   UDP-N-acetyl-D-mannosamine + 25 D-Alanine + N-Acetyl-D-glucosamine + 25 ATP + 25 CDPglycerol -> 25 Diphosphate + glycerol teichoic acid (n=25), unlinked, D-ala substituted + 26 H+ + 25 AMP + 25 CMP + UDP  (cytoplasm)

188. glycerol teichoic acid synthesis (n=25, glucose sub)
   UDP-N-acetyl-D-mannosamine + 25 UDPglucose + N-Acetyl-D-glucosamine + 25 CDPglycerol -> glycerol teichoic acid (n=25), unlinked, glucose substituted + 26 UDP + 51 H+ + 25 CMP  (cytoplasm)

189. Phosphatidylglycerol cholinephosphohydrolase
   Glycerol 3-phosphate + 1,2-diacyl-sn-glycerol + H+ <-> H2O + a phosphatidylglycerol  (cytoplasm)
   Genes: B446_30530 or B446_11725 or B446_02660

190. Glycerophosphodiester phosphodiesterase (Glycerophosphocholine)
   sn-Glycero-3-phosphocholine + H2O -> Glycerol 3-phosphate + Choline + H+  (extracellular)
   Genes: B446_08055 or B446_10255

191. Glycerophosphodiester phosphodiesterase (Glycerophosphoethanolamine), EC 3.1.4.2, 3.1.4.46
   H2O + sn-Glycero-3-phosphoethanolamine -> H+ + Glycerol 3-phosphate + Ethanolamine  (cytoplasm)
   Genes: B446_05600 or B446_18720

192. Glycerophosphodiester phosphodiesterase (Glycerophosphoethanolamine)
   sn-Glycero-3-phosphoethanolamine + H2O -> Glycerol 3-phosphate + Ethanolamine + H+  (extracellular)
   Genes: B446_08055 or B446_10255

193. Glycerophosphodiester phosphodiesterase (Glycerophosphoserine), EC 3.1.4.46
   H2O + Glycerophosphoserine -> Glycerol 3-phosphate + H+ + L-Serine  (cytoplasm)
   Genes: B446_05600 or B446_18720

194. Glycerophosphodiester phosphodiesterase (Glycerophosphoserine)
   Glycerophosphoserine + H2O -> H+ + Glycerol 3-phosphate + L-Serine  (extracellular)
   Genes: B446_08055 or B446_10255

195. Glycerophosphodiester phosphodiesterase (Glycerophosphoglycerol), EC 3.1.4.46
   H2O + Glycerophosphoglycerol -> Glycerol 3-phosphate + H+ + Glycerol  (cytoplasm)
   Genes: B446_05600 or B446_18720

196. Glycerophosphodiester phosphodiesterase (Glycerophosphoglycerol)
   H2O + Glycerophosphoglycerol -> H+ + Glycerol + Glycerol 3-phosphate  (extracellular)
   Genes: B446_08055 or B446_10255

197. Glycerophosphodiester phosphodiesterase (Glycerophosphoinositol), EC 3.1.4.44
   H2O + sn-Glycero-3-phospho-1-inositol -> H+ + Glycerol 3-phosphate + myo-Inositol  (cytoplasm)
   Genes: B446_05600 or B446_18720

198. Glycerophosphodiester phosphodiesterase (Glycerophosphoinositol)
   sn-Glycero-3-phospho-1-inositol + H2O -> H+ + Glycerol 3-phosphate + myo-Inositol  (extracellular)
   Genes: B446_08055 or B446_10255

199. Tag O reaction for initiation of teichoic acid
   UDP-N-acetyl-D-glucosamine + 2 H2O -> N-Acetyl-D-glucosamine + 2 H+ + UMP + Phosphate  (cytoplasm)

200. Phosphatidylcholine cholinephosphohydrolase
   H2O + phosphatidylcholine <-> H+ + 1,2-diacyl-sn-glycerol + choline phosphate  (cytoplasm)
   Genes: B446_30530 or B446_11725 or B446_02660

201. phosphatidylcholine 2-acylhydrolase
   H2O + phosphatidylcholine <-> H+ + fatty acid + LPC  (cytoplasm)
   Genes: B446_16005 or B446_30905 or B446_03270 or B446_17245 or B446_12485 or B446_04320 or B446_28900 or B446_07290 or B446_03735 or B446_06565 or B446_15090

Subsystem: Glycerophospholipid metabolism